Cardiolipin Biosynthesis CL(11:0/a-15:0/20:0/i-24:0) (SMP0260597)

Organism: Mus musculus
Category: Metabolite Pathway / Metabolic

Summary
Cardiolipin (CL) is an important component of the inner mitochondrial membrane where it constitutes about 20% of the total lipid composition. It is essential for the optimal function of numerous enzymes that are involved in mitochondrial energy metabolism (Wikipedia). Cardiolipin biosynthesis occurs mainly in the mitochondria, but there also exists an alternative synthesis route for CDP-diacylglycerol that takes place in the endoplasmic reticulum. This second route may supplement this pathway. All membrane-localized enzymes are coloured dark green in the image. First, dihydroxyacetone phosphate (or glycerone phosphate) from glycolysis is used by the cytosolic enzyme glycerol-3-phosphate dehydrogenase [NAD(+)] to synthesize sn-glycerol 3-phosphate. Second, the mitochondrial outer membrane enzyme glycerol-3-phosphate acyltransferase esterifies an acyl-group to the sn-1 position of sn-glycerol 3-phosphate to form 1-acyl-sn-glycerol 3-phosphate (lysophosphatidic acid or LPA). Third, the enzyme 1-acyl-sn-glycerol-3-phosphate acyltransferase converts LPA into phosphatidic acid (PA or 1,2-diacyl-sn-glycerol 3-phosphate) by esterifying an acyl-group to the sn-2 position of the glycerol backbone. PA is then transferred to the inner mitochondrial membrane to continue cardiolipin synthesis. Fourth, magnesium-dependent phosphatidate cytidylyltransferase catalyzes the conversion of PA into CDP-diacylglycerol. Fifth, CDP-diacylglycerol--glycerol-3-phosphate 3-phosphatidyltransferase synthesizes phosphatidylglycerophosphate (PGP). Sixth, phosphatidylglycerophosphatase and protein-tyrosine phosphatase dephosphorylates PGP to form phosphatidylglycerol (PG). Last, cardiolipin synthase catalyzes the synthesis of cardiolipin by transferring a phosphatidyl group from a second CDP-diacylglycerol to PG. It requires a divalent metal cation cofactor.

References
PMID 3027100, PMID 3755721, PMID 3015943, PMID 1721057, PMID 16682971, PMID 16141072